One subsystem of AGORA 1.03 Eubacterium rectale ATCC 33656, a genome-scale metabolic model of Eubacterium rectale ATCC 33656: 10 reactions and 7 genes.

reaction | equation | compartment | EC | gene rule | PMID
acyl-carrier protein synthase | apoprotein + CoA => acyl carrier protein + H+ + adenosine 3,5-bismonophosphate(4-) | cytosol | 2.7.8.7 | - | -
3-methyl-2-oxobutanoate hydroxymethyltransferase | 3-methyl-2-oxobutanoate + H2O + 5,10-Methylenetetrahydrofolate => 2-Dehydropantoate + 5,6,7,8-Tetrahydrofolate | cytosol | 2.1.2.11 | 515619.16.peg.2279 | -
2 dehydropantoate 2 reductase | 2-Dehydropantoate + H+ + NADPH <=> NADP+ + (R)-Pantoate | cytosol | - | 515619.16.peg.1826 | -
pantothenate synthase | beta-alanine + ATP + (R)-Pantoate => AMP + H+ + (R)-Pantothenate + Diphosphate | cytosol | 6.3.2.1 | 515619.16.peg.2278 | -
Pantothenate Kinase | ATP + (R)-Pantothenate => D-4-Phosphopantothenate + ADP + H+ | cytosol | 2.7.1.33 | 515619.16.peg.52 | -
Phosphopantothenate-Cysteine Ligase | D-4-Phosphopantothenate + ATP + L-cysteine => N-((R)-4-Phosphopantothenoyl)-L-cysteine + AMP + H+ + Diphosphate | cytosol | 6.3.2, 6.3.2.5 | 515619.16.peg.756 | -
Phosphopantothenoylcysteine Decarboxylase | N-((R)-4-Phosphopantothenoyl)-L-cysteine + H+ => CO2 + Pantetheine 4-phosphate | cytosol | 4.1.1.36 | 515619.16.peg.756 and 515619.16.peg.756 | -
Phosphopantetheine Adenylyltransferase (Ec 2.7.7.3) | ATP + H+ + Pantetheine 4-phosphate => Dephospho-CoA + Diphosphate | cytosol | - | 515619.16.peg.1514 | -
Dephospho Coenzyme A Kinase | ATP + Dephospho-CoA => ADP + CoA + H+ | cytosol | 2.7.1.24 | 515619.16.peg.1408 | -
(R)-4-Phosphopantothenate:L-Cysteine Ligase Ec:6.3.2.5 | D-4-Phosphopantothenate + CTP + L-cysteine => N-((R)-4-Phosphopantothenoyl)-L-cysteine + CMP + H+ + Diphosphate | cytosol | - | 515619.16.peg.756 | -

Subsystem: CoA synthesis